Model Exported from COBRA Toolbox (emilpaulitz/PCM): MetaCyc:geranylgeranyl diphosphate biosynthesis
Organism: an organism or community that the file does not name
12 reactions and 6 genes.

reaction | equation | compartment | EC | gene rule | PMID
geranylgeranyl pyrophosphate synthetase d0 | [PR0101] Isopentenyl_diphosphate + [PR010301] trans_trans-Farnesyl_diphosphate + 8.16919 prot_G00651 => Diphosphate, Pyrophosphate + Geranylgeranyl_diphosphate | chloroplast | 2.5.1.29 | ATIshikawa_3G23620 | -
geranylgeranyl_pyrophosphate_synthetase_d0 (reversible) | Diphosphate, Pyrophosphate + Geranylgeranyl_diphosphate + 8.16919 prot_G00651 => [PR0101] Isopentenyl_diphosphate + [PR010301] trans_trans-Farnesyl_diphosphate | chloroplast | 2.5.1.29 | ATIshikawa_3G23620 | -
geranylgeranyl pyrophosphate synthetase d0 | [PR0101] Isopentenyl_diphosphate + [PR010301] trans_trans-Farnesyl_diphosphate + 8.18838 prot_G00827 => Diphosphate, Pyrophosphate + Geranylgeranyl_diphosphate | chloroplast | 2.5.1.29 | ATIshikawa_3G39010 | -
geranylgeranyl_pyrophosphate_synthetase_d0 (reversible) | Diphosphate, Pyrophosphate + Geranylgeranyl_diphosphate + 8.18838 prot_G00827 => [PR0101] Isopentenyl_diphosphate + [PR010301] trans_trans-Farnesyl_diphosphate | chloroplast | 2.5.1.29 | ATIshikawa_3G39010 | -
geranylgeranyl pyrophosphate synthetase d0 | [PR0101] Isopentenyl_diphosphate + [PR010301] trans_trans-Farnesyl_diphosphate + 8.45076 prot_G01064 => Diphosphate, Pyrophosphate + Geranylgeranyl_diphosphate | chloroplast | 2.5.1.29 | ATIshikawa_4G44310 | -
geranylgeranyl_pyrophosphate_synthetase_d0 (reversible) | Diphosphate, Pyrophosphate + Geranylgeranyl_diphosphate + 8.45076 prot_G01064 => [PR0101] Isopentenyl_diphosphate + [PR010301] trans_trans-Farnesyl_diphosphate | chloroplast | 2.5.1.29 | ATIshikawa_4G44310 | -
geranylgeranyl pyrophosphate synthetase d0 | [PR0101] Isopentenyl_diphosphate + [PR010301] trans_trans-Farnesyl_diphosphate + 11.6275 prot_Q76FS5 => Diphosphate, Pyrophosphate + Geranylgeranyl_diphosphate | chloroplast | 2.5.1.29 | At1g17050 | -
geranylgeranyl_pyrophosphate_synthetase_d0 (reversible) | Diphosphate, Pyrophosphate + Geranylgeranyl_diphosphate + 11.6275 prot_Q76FS5 => [PR0101] Isopentenyl_diphosphate + [PR010301] trans_trans-Farnesyl_diphosphate | chloroplast | 2.5.1.29 | At1g17050 | -
geranylgeranyl pyrophosphate synthetase d0 | [PR0101] Isopentenyl_diphosphate + [PR010301] trans_trans-Farnesyl_diphosphate + 11.2293 prot_Q8S948 => Diphosphate, Pyrophosphate + Geranylgeranyl_diphosphate | chloroplast | 2.5.1.29 | At1g78510 | -
geranylgeranyl_pyrophosphate_synthetase_d0 (reversible) | Diphosphate, Pyrophosphate + Geranylgeranyl_diphosphate + 11.2293 prot_Q8S948 => [PR0101] Isopentenyl_diphosphate + [PR010301] trans_trans-Farnesyl_diphosphate | chloroplast | 2.5.1.29 | At1g78510 | -
geranylgeranyl pyrophosphate synthetase d0 | [PR0101] Isopentenyl_diphosphate + [PR010301] trans_trans-Farnesyl_diphosphate + 8.45076 prot_G01064 + 7.39722 prot_G01126 => Diphosphate, Pyrophosphate + Geranylgeranyl_diphosphate | chloroplast | 2.5.1.29 | ATIshikawa_4G44310 and ATIshikawa_4G45910 | -
geranylgeranyl_pyrophosphate_synthetase_d0 (reversible) | Diphosphate, Pyrophosphate + Geranylgeranyl_diphosphate + 8.45076 prot_G01064 + 7.39722 prot_G01126 => [PR0101] Isopentenyl_diphosphate + [PR010301] trans_trans-Farnesyl_diphosphate | chloroplast | 2.5.1.29 | ATIshikawa_4G44310 and ATIshikawa_4G45910 | -